AGORA2 Bacillus subtilis subsp subtilis str JH642: Sulfur metabolism
Organism: Bacillus subtilis subsp subtilis str JH642
5 reactions and 10 genes.

- Menaquinol 8 + Phosphoadenosine phosphosulfate => 2 H+ + Menaquinone 8 + adenosine 3,5-bismonophosphate(4-) + Sulfite in the cytosol. Adenosine phosphosulfate reductase (Menaquinol) (EC 1.8.4.8), encoded by 535025.4.2236_12.peg.
- 5 H+ + 3 NADPH + Sulfite => 3 H2O + Hydrogen sulfide + 3 NADP+ in the cytosol. sulfite reductase (NADPH2) (EC 1.8.1.2), encoded by 535025.4.430_14.peg or 535025.4.431_15.peg.
- Reduced FMN + O2 + Taurine => Aminoacetaldehyde + FMN + H2O + H+ + Sulfite in the cytosol. FMN-dependent monooxygenase taurine, encoded by JH642_RS04990.
- H2O + Phosphoadenosine phosphosulfate + Reduced thioredoxin => AMP + 2 H+ + phosphate + Sulfite + Oxidized thioredoxin in the cytosol. AMP,sulfite:thioredoxin-disulfide oxidoreductase(adenosine-5-phosphosulfate-forming) (EC 1.8.4.10), encoded by (JH642_RS08610 or JH642_RS06070) and (JH642_RS08610 or JH642_RS06070).
- H+ + NADPH + Oxidized thioredoxin => NADP+ + Reduced thioredoxin in the cytosol. Thioredoxin Reductase (NADPH) (EC 1.6.4.5, 1.8.1.9), encoded by JH642_RS01920 or JH642_RS18835 or JH642_RS12540 or JH642_RS17430.